One subsystem of C_leptum (behzadk/ParaGEM), a genome-scale metabolic model of an organism or community that the file does not name: 3 reactions.
The model file names no subsystems; reactions are grouped by the subsystem or pathway that their identifiers have in BiGG, VMH, KEGG or MetaCyc, so a group may be only a fragment of its pathway.

reaction | equation | compartment | EC | gene rule | PMID
FAO10 | ATP + 9 CoA + 7 FAD + 8 H2O + 8 NAD+ + Octadecenoate (n-C18:1) → 9 Acetyl-CoA + AMP + 7 FADH2 + 8 H+ + 8 NADH + Diphosphate | cytosol | - | - | -
FAO11 | ATP + 8 CoA + 6 FAD + 7 H2O + Hexadecenoate (n-C16:1) + 7 NAD+ → 8 Acetyl-CoA + AMP + 6 FADH2 + 7 H+ + 7 NADH + Diphosphate | cytosol | - | - | -
Fatty acid synthase  n C160 | 3 H+ + Malonyl-CoA + 2 NADPH + Tetradecanoate (n-C14:0) → CO2 + CoA + H2O + Hexadecanoate (n-C16:0) + 2 NADP+ | cytosol | 2.3.1.85 | - | -

Subsystem: Fatty Acid Metabolism